Pentose phosphate pathway in Lacticaseibacillus rhamnosus
Subsystem of Lactobacillus rhamnosus LOCK908 (Tjmoutinho/Lactobacillus), a genome-scale metabolic model of Lacticaseibacillus rhamnosus. It holds 18 reactions and 25 genes.
The model file names no subsystems; reactions are grouped by the subsystem or pathway that their identifiers have in BiGG, VMH, KEGG or MetaCyc, so a group may be only a fragment of its pathway.

reaction | equation | compartment | EC | gene rule | PMID
rxn01108_c: beta-D-Glucose:NAD+ 1-oxoreductase | NAD + beta-D-Glucose <=> NADH + H+ + Gluconolactone | cytosol | 1.1.1.118, 1.1.1.47 | 1318634_._3_._peg_._2203 or 1318634_._3_._peg_._2203 | -
rxn01109_c: beta-D-Glucose:NADP+ 1-oxoreductase | NADP + beta-D-Glucose <=> NADPH + H+ + Gluconolactone | cytosol | 1.1.1.119, 1.1.1.47 | 1318634_._3_._peg_._2203 or 1318634_._3_._peg_._2203 | -
rxn00772_c: ATP:D-ribose 5-phosphotransferase | ATP + D-Ribose <=> ADP + H+ + ribose-5-phosphate | cytosol | 2.7.1.15 | 1318634_._3_._peg_._372 | -
rxn00770_c: ATP:D-ribose-5-phosphate diphosphotransferase | ATP + ribose-5-phosphate <=> AMP + H+ + PRPP | cytosol | 2.7.6.1 | 1318634_._3_._peg_._2586 or 1318634_._3_._peg_._2900 | -
rxn00778_c: D-Ribose 1,5-phosphomutase | Ribose 1-phosphate <=> ribose-5-phosphate | cytosol | 5.4.2.2, 5.4.2.7 | (1318634_._3_._peg_._2370 or 1318634_._3_._peg_._309) or 1318634_._3_._peg_._987 | -
rxn01123_c: ATP:2-dehydro-3-deoxy-D-gluconate 6-phosphotransferase | ATP + 2-keto-3-deoxygluconate <=> ADP + H+ + 2-Keto-3-deoxy-6-phosphogluconate | cytosol | 2.7.1.178, 2.7.1.45 | 1318634_._3_._peg_._364 or 1318634_._3_._peg_._664 | -
rxn03884_c: 2-dehydro-3-deoxy-D-gluconate-6-phosphate D-glyceraldehyde-3-phosphate-lyase | 2-Keto-3-deoxy-6-phosphogluconate <=> Pyruvate + Glyceraldehyde3-phosphate | cytosol | 4.1.2.-, 4.1.2.14 | (1318634_._3_._peg_._2715 or 1318634_._3_._peg_._2716 or 1318634_._3_._peg_._47 or 1318634_._3_._peg_._55) and (1318634_._3_._peg_._2715 or 1318634_._3_._peg_._47) | -
rxn01333_c: sedoheptulose-7-phosphate:D-glyceraldehyde-3-phosphate glyceronetransferase | Glyceraldehyde3-phosphate + Sedoheptulose7-phosphate <=> D-fructose-6-phosphate + D-Erythrose4-phosphate | cytosol | 2.2.1.2 | 1318634_._3_._peg_._2743 | -
rxn00784_c: 2-deoxy-D-ribose-5-phosphate acetaldehyde-lyase (D-glyceraldehyde-3-phosphate-forming) | deoxyribose-5-phosphate <=> Acetaldehyde + Glyceraldehyde3-phosphate | cytosol | 4.1.2.4 | 1318634_._3_._peg_._308 | -
rxn08647_c: ATP:(R)-glycerate 2-phosphotransferase | ATP + Glycerate <=> ADP + H+ + 2-Phospho-D-glycerate | cytosol | 2.7.1.-, 2.7.1.165, 2.7.1.31 | 1318634_._3_._peg_._583 | -
rxn01986_c: 2-Deoxy-D-ribose 1-phosphate 1,5-phosphomutase | deoxyribose-1-phosphate <=> deoxyribose-5-phosphate | cytosol | 5.4.2.7 | 1318634_._3_._peg_._2370 or 1318634_._3_._peg_._309 | -
rxn01987_c: Deoxyribokinase | ADP + H+ + deoxyribose-5-phosphate <=> ATP + Thyminose | cytosol | 2.7.1.15 | 1318634_._3_._peg_._372 | -
rxn01275_c: ATP:D-Gluconate 6-phosphotransferase | ATP + GLCN <=> ADP + H+ + 6-Phospho-D-gluconate | cytosol | 2.7.1.12 | 1318634_._3_._peg_._275 or 1318634_._3_._peg_._275 | -
rxn01115_c: 6-Phospho-D-gluconate:NADP+ 2-oxidoreductase (decarboxylating) | NADP + 6-Phospho-D-gluconate => NADPH + CO2 + D-Ribulose5-phosphate | cytosol | 1.1.1.351, 1.1.1.44 | 1318634_._3_._peg_._1724 or 1318634_._3_._peg_._274 | -
rxn01116_c: D-Ribulose-5-phosphate 3-epimerase | D-Ribulose5-phosphate <=> D-Xylulose5-phosphate | cytosol | 5.1.3.1 | 1318634_._3_._peg_._1663 or (1318634_._3_._peg_._103 or 1318634_._3_._peg_._2057) | -
rxn01187_c: D-Xylulose 5-phosphate D-glyceraldehyde-3-phosphate-lyase (adding phosphate; acetyl-phosphate-forming) | Phosphate + D-Xylulose5-phosphate => H2O + Glyceraldehyde3-phosphate + Acetylphosphate | cytosol | 4.1.2.22, 4.1.2.9 | 1318634_._3_._peg_._202 | -
rxn01975_c: beta-D-Glucose-6-phosphate:NADP+ 1-oxoreductase | NADP + beta-D-Glucose 6-phosphate <=> NADPH + H+ + 6-phospho-D-glucono-1-5-lactone | cytosol | 1.1.1.49 | 1318634_._3_._peg_._749 | -
rxn01476_c: 6-Phospho-D-glucono-1,5-lactone lactonohydrolase | H2O + 6-phospho-D-glucono-1-5-lactone => H+ + 6-Phospho-D-gluconate | cytosol | 3.1.1.31 | 1318634_._3_._peg_._900 | -

Genes: 1318634_._3_._peg_._2203, 1318634_._3_._peg_._2715, 1318634_._3_._peg_._2716, 1318634_._3_._peg_._47, 1318634_._3_._peg_._55, 1318634_._3_._peg_._372, 1318634_._3_._peg_._364, 1318634_._3_._peg_._664, 1318634_._3_._peg_._1663, 1318634_._3_._peg_._103, 1318634_._3_._peg_._2057, 1318634_._3_._peg_._583, 1318634_._3_._peg_._900, 1318634_._3_._peg_._2743, 1318634_._3_._peg_._2370, 1318634_._3_._peg_._309, 1318634_._3_._peg_._308, 1318634_._3_._peg_._2586, 1318634_._3_._peg_._2900, 1318634_._3_._peg_._1724, 1318634_._3_._peg_._274, 1318634_._3_._peg_._202, 1318634_._3_._peg_._275, 1318634_._3_._peg_._749, 1318634_._3_._peg_._987